AGORA2 Streptococcus mutans 5SM3: Glycolysis/gluconeogenesis
Organism: Streptococcus mutans 5SM3
29 reactions and 41 genes.

1. 6-phospho-beta-glucosidase, EC 3.2.1.86
   Water + Salicin 6-phosphate -> 2-(Hydroxymethyl)phenol + D-Glucose 6-phosphate  (cytosol)
   Genes: WP_002278735.1 or WP_002278888.1 or SMU50_RS09070 or SMU50_RS07380
   MetaNetX MNXR68225

2. alpha-D-Glucose 6-phosphate ketol-isomerase, EC 5.3.1.9
   D-Glucose 6-phosphate <-> beta-D-glucose 6-phosphate  (cytosol)
   Genes: I6L88_RS07480 or SMU50_RS03065
   MetaNetX MNXR69084

3. beta-D-Glucose 6-phosphate ketol-isomerase, EC 5.3.1.9
   beta-D-glucose 6-phosphate <-> D-Fructose 6-phosphate  (cytosol)
   Genes: I6L88_RS07480 or SMU50_RS03065
   MetaNetX MNXR82946

4. Phosphofructokinase, EC 2.7.1.11
   ATP + D-Fructose 6-phosphate -> ADP + D-Fructose 1,6-bisphosphate + proton  (cytosol)
   Genes: 857142.3.115_22.peg
   MetaNetX MNXR102507

5. Fructose-Bisphosphate Aldolase, EC 4.1.2.13
   D-Fructose 1,6-bisphosphate <-> Dihydroxyacetone phosphate + Glyceraldehyde 3-phosphate  (cytosol)
   Genes: 857142.3.1053_5.peg
   Rhea 14732; KEGG R01068; MetaNetX MNXR99459

6. Triose-Phosphate Isomerase, EC 5.3.1.1
   Dihydroxyacetone phosphate <-> Glyceraldehyde 3-phosphate  (cytosol)
   Genes: 857142.3.1509_45.peg
   KEGG R01015; MetaNetX MNXR104918

7. glyceraldehyde-3-phosphate dehydrogenase (NADP+) irreversible
   Glyceraldehyde 3-phosphate + Water + Nicotinamide adenine dinucleotide phosphate -> 3-Phospho-D-glycerate + 2 proton + Nicotinamide adenine dinucleotide phosphate - reduced  (cytosol)
   Genes: SMU50_RS01780

8. Phosphoglycerate Kinase, EC 2.7.2.3
   3-Phospho-D-glycerate + ATP <-> 3-Phospho-D-glyceroyl phosphate + ADP  (cytosol)
   Genes: 857142.3.13_30.peg
   Rhea 14804; KEGG R01512; MetaNetX MNXR102538

9. Glyceraldehyde-3-Phosphate Dehydrogenase, EC 1.2.1.12, 1.2.1.59
   Glyceraldehyde 3-phosphate + Nicotinamide adenine dinucleotide + hydrogenphosphate <-> 3-Phospho-D-glyceroyl phosphate + proton + Nicotinamide adenine dinucleotide - reduced  (cytosol)
   Genes: 857142.3.1857_11.peg
   Rhea 10303; KEGG R01061; MetaNetX MNXR100040

10. D-Glyceraldehyde-3-phosphate:NADP+ oxidoreductase(phosphorylating), EC 1.2.1.13, 1.2.1.59
   Glyceraldehyde 3-phosphate + Nicotinamide adenine dinucleotide phosphate + hydrogenphosphate <-> 3-Phospho-D-glyceroyl phosphate + proton + Nicotinamide adenine dinucleotide phosphate - reduced  (cytosol)
   Genes: 857142.3.1544_12.peg
   MetaNetX MNXR50925

11. Phosphoglycerate Mutase, EC 5.4.2.1, 5.4.2.11, 5.4.2.12
   D-Glycerate 2-phosphate <-> 3-Phospho-D-glycerate  (cytosol)
   Genes: 857142.3.1234_33.peg
   Rhea 15904; KEGG R01518; MetaNetX MNXR102547

12. Glucose-6-Phosphate Isomerase, EC 5.3.1.9
   D-Glucose 6-phosphate <-> D-Fructose 6-phosphate  (cytosol)
   Genes: 857142.3.1278_27.peg
   MetaNetX MNXR102535

13. Phosphoglucomutase, EC 5.4.2.2, 5.4.2.5, 5.4.2.8
   D-Glucose 1-phosphate <-> D-Glucose 6-phosphate  (cytosol)
   Genes: SMU50_RS01135 or I6L88_RS04035
   KEGG R08639; MetaNetX MNXR102548

14. Salicin 6 phosphate glucohydrolase, EC 3.2.1.86
   Water + Salicin 6-phosphate -> 2-(Hydroxymethyl)phenol + beta-D-glucose 6-phosphate  (cytosol)
   Genes: (WP_002278735.1 or WP_002278888.1 or SMU50_RS09070 or SMU50_RS07380) or (SMU50_RS09070 or WP_002278888.1 or SMU50_RS07380 or WP_002278735.1)
   MetaNetX MNXR54928

15. Arbutin 6-phosphate glucohydrolase, EC 3.2.1.86
   Arbutin 6-phosphate + Water -> D-Glucose 6-phosphate + Hydroquinone  (cytosol)
   Genes: WP_002278735.1 or SMU50_RS07380 or WP_002278888.1 or SMU50_RS09070
   MetaNetX MNXR80352

16. Arbutin 6-phosphate glucohydrolase, EC 3.2.1.86
   Arbutin 6-phosphate + Water -> beta-D-glucose 6-phosphate + Hydroquinone  (cytosol)
   Genes: (SMU50_RS07380 or WP_002278888.1 or SMU50_RS09070 or WP_002278735.1) or (SMU50_RS07380 or SMU50_RS09070 or WP_002278888.1 or WP_002278735.1)
   MetaNetX MNXR79708

17. Acetyl Coenzyme A Synthetase, EC 6.2.1.1
   Acetate + ATP + Coenzyme A -> Acetyl-CoA + AMP + Diphosphate  (cytosol)
   Rhea 23179; KEGG R00235; MetaNetX MNXR95413

18. pyruvate dehydrogenase (dihydrolipoamide) reversible, EC 2.3.1.12
   S-Acetyldihydrolipoamide + Coenzyme A <-> Acetyl-CoA + dihydrolipoamide  (cytosol)
   Genes: SMU50_RS05900 or SMU50_RS00095
   MetaNetX MNXR55828

19. pyruvate dehydrogenase (dihydrolipoamide dehydrogenase), EC 1.8.1.4
   dihydrolipoamide + Nicotinamide adenine dinucleotide -> proton + lipoamide + Nicotinamide adenine dinucleotide - reduced  (cytosol)
   Genes: WP_002279356.1 or SMU50_RS05885 or SMU50_RS02220
   MetaNetX MNXR55548

20. alcohol dehydrogenase (ethanol), EC 1.1.1.1, 1.1.1.71
   Ethanol + Nicotinamide adenine dinucleotide <-> Acetaldehyde + proton + Nicotinamide adenine dinucleotide - reduced  (cytosol)
   Genes: (SMU50_RS05390 or SMU50_RS04010) or (SMU50_RS04010 or SMU50_RS05390)
   Rhea 25293; KEGG R00754; MetaNetX MNXR95725

21. 6-phospho-beta-glucosidase, EC 3.2.1.86
   6-Phospho-beta-D-glucosyl-(1,4)-D-glucose + Water -> D-Glucose 6-phosphate + D-glucose  (cytosol)
   Genes: (WP_002278735.1 or WP_002278888.1 or SMU50_RS09070 or SMU50_RS07380) or (WP_002278735.1 or SMU50_RS07380 or SMU50_RS09070 or WP_002278888.1)
   MetaNetX MNXR93692

22. Hexokinase (D-Glucose:ATP), EC 2.7.1.1, 2.7.1.2
   ATP + D-glucose -> ADP + D-Glucose 6-phosphate + proton  (cytosol)
   Genes: WP_002278926.1 or SMU50_RS06975
   Rhea 17828; KEGG R00299; MetaNetX MNXR100612

23. Enolase, EC 4.2.1.11
   D-Glycerate 2-phosphate <-> Water + Phosphoenolpyruvate  (cytosol)
   Genes: 857142.3.434_3.peg
   Rhea 10167; KEGG R00658; MetaNetX MNXR97932

24. Pyruvate Kinase, EC 2.7.1.40
   ADP + proton + Phosphoenolpyruvate -> ATP + Pyruvate  (cytosol)
   Genes: 857142.3.114_36.peg
   Rhea 18160; KEGG R00200; MetaNetX MNXR103371

25. L-Lactate Dehydrogenase, EC 1.1.1.27
   L-lactate + Nicotinamide adenine dinucleotide <-> proton + Nicotinamide adenine dinucleotide - reduced + Pyruvate  (cytosol)
   Genes: (I6L88_RS03870 or SMU50_RS09015) or (I6L88_RS03870 or SMU50_RS09015)
   Rhea 23447; KEGG R00703; MetaNetX MNXR101040

26. fructose-1-phosphate kinase, EC 2.7.1.56
   ATP + D-Fructose 1-phosphate -> ADP + D-Fructose 1,6-bisphosphate + proton  (cytosol)
   Genes: ((SMU50_RS08425 or WP_002278794.1) and (WP_002262465.1 or SMU50_RS05340)) or (WP_002279341.1 or SMU50_RS02330)
   MetaNetX MNXR2301

27. glucose-1-phosphate adenylyltransferase, EC 2.7.7.27
   ATP + D-Glucose 1-phosphate + proton -> ADP alpha-D-glucoside(2-) + Diphosphate  (cytosol)
   Genes: (WP_002264833.1 or SMU50_RS02705) and SMU50_RS02700
   MetaNetX MNXR33815

28. ATPD-glucose 6-phosphotransferase, EC 2.7.1.1
   ATP + beta D-glucose -> ADP + beta-D-glucose 6-phosphate + proton  (cytosol)
   Genes: WP_002278926.1 or SMU50_RS06975
   MetaNetX MNXR5673

29. Phosphofructokinase, EC 2.7.1.11
   ATP + D-Tagatose 6-phosphate -> ADP + proton + D-Tagatose 1,6-biphosphate  (cytosol)
   Genes: ((WP_002278794.1 or SMU50_RS08425) and (WP_002262465.1 or SMU50_RS05340)) or SMU50_RS08690 or WP_002279334.1 or (SMU50_RS02330 or WP_002279341.1)
   MetaNetX MNXR4173